Model Exported from COBRA Toolbox (emilpaulitz/PCM): MetaCyc:pyridoxal 5'-phosphate salvage II (plants)
Organism: Arabidopsis thaliana
7 reactions and 2 genes.

- H2O, water + O2, oxygen + H+, proton + Pyridoxamine phosphate -> Ammonia + Hydrogen peroxide + Pyridoxal phosphate in the chloroplast. pyridoxamine-5'-phosphate:oxygen oxidoreductase (deaminating) (EC 1.4.3.5), encoded by PPOX. Imported from aragem model, gpr from Uniprot
- O2, oxygen + Pyridoxine phosphate -> Hydrogen peroxide + Pyridoxal phosphate in the chloroplast. pyridoxine 5'-phosphate:oxygen oxidoreductase (EC 1.4.3.5), encoded by PPOX. Imported from aragem model, gpr from Uniprot
- NADP+ + Pyridoxine <-> NADPH + H+, proton + Pyridoxal in the chloroplast. pyridoxine:NADP+ 4-oxidoreductase (EC 1.1.1.65), encoded by PLR1. Imported from aragem model, gpr from Uniprot
- Adenosine 5-triphosphate + H+, proton + Pyridoxal -> Adenosine 5-diphosphate + Pyridoxal phosphate in the chloroplast. ATP:pyridoxal 5'-phosphotransferase (EC 2.7.1.35), no gene assigned. Imported from aragem model, gpr from Uniprot
- Adenosine 5-triphosphate + H+, proton + Pyridoxine -> Adenosine 5-diphosphate + Pyridoxine phosphate in the chloroplast. ATP:pyridoxine 5'-phosphotransferase (EC 2.7.1.35), no gene assigned. Imported from aragem model, gpr from Uniprot
- H2O, water + Pyridoxine phosphate -> Orthophosphate + 2 H+, proton + Pyridoxine in the chloroplast. pyridoxine-5'-phosphate phosphohydrolase (EC 3.1.3.74), no gene assigned. Imported from aragem model, gpr from Uniprot
- Adenosine 5-triphosphate + H+, proton + Pyridoxamine -> Adenosine 5-diphosphate + Pyridoxamine phosphate in the chloroplast. ATP:pyridoxal 5'-phosphotransferase (EC 2.7.1.35), no gene assigned. Imported from aragem model, gpr from Uniprot